One subsystem of carveme_model (C-CoMP-STC/GEM-mit1002), a genome-scale metabolic model of an organism or community that the file does not name: 21 reactions and 10 genes.
The model file names no subsystems; reactions are grouped by the subsystem or pathway that their identifiers have in BiGG, VMH, KEGG or MetaCyc, so a group may be only a fragment of its pathway.

1. Phosphoribosylaminoimidazole carboxylase (mutase rxn), EC 5.4.99.18
   5-amino-1-(5-phospho-D-ribosyl)imidazole-4-carboxylate <=> 5-phosphoribosyl-5-carboxyaminoimidazole  (cytosol)
   Genes: anvio_prot_seqs_505

2. CTP synthase (glutamine), EC 6.3.4.2
   ATP + L-Glutamine + H2O + UTP => ADP + CTP + L-Glutamate + 2 H+ + Phosphate  (cytosol)
   Genes: anvio_prot_seqs_928

3. Dihydoorotic acid dehydrogenase (quinone8)
   (S)-Dihydroorotate + Ubiquinone-8 => Orotate + Ubiquinol-8  (cytosol)
   Genes: anvio_prot_seqs_1954

4. Orotate phosphoribosyltransferase, EC 2.4.2.10
   Orotidine 5'-phosphate + Diphosphate <=> Orotate + 5-Phospho-alpha-D-ribose 1-diphosphate  (cytosol)

5. Glutamine phosphoribosyldiphosphate amidotransferase, EC 2.4.2.14
   L-Glutamine + H2O + 5-Phospho-alpha-D-ribose 1-diphosphate => L-Glutamate + Diphosphate + 5-Phospho-beta-D-ribosylamine  (cytosol)
   Genes: anvio_prot_seqs_2439

6. Phosphoribosylglycinamide synthase, EC 6.3.4.13
   ATP + Glycine + 5-Phospho-beta-D-ribosylamine <=> ADP + N1-(5-Phospho-D-ribosyl)glycinamide + H+ + Phosphate  (cytosol)
   Genes: anvio_prot_seqs_3840

7. GAR transformylase-T, EC 2.1.2.-
   ATP + Formate + N1-(5-Phospho-D-ribosyl)glycinamide => ADP + N2-Formyl-N1-(5-phospho-D-ribosyl)glycinamide + H+ + Phosphate  (cytosol)

8. Dihydroorotic acid (menaquinone-8)
   (S)-Dihydroorotate + Menaquinone 8 => Menaquinol 8 + Orotate  (cytosol)
   Genes: anvio_prot_seqs_1954

9. Dihydroorotase, EC 3.5.2.3
   (S)-Dihydroorotate + H2O <=> N-Carbamoyl-L-aspartate + H+  (cytosol)
   Genes: anvio_prot_seqs_3628

10. IMP cyclohydrolase, EC 2.1.2.3, 3.5.4.10
   H2O + IMP <=> 5-Formamido-1-(5-phospho-D-ribosyl)imidazole-4-carboxamide  (cytosol)
   Genes: anvio_prot_seqs_3838

11. Phosphoribosylaminoimidazolecarboxamide formyltransferase, EC 2.1.2.3
   10-Formyltetrahydrofolate + 5-Amino-1-(5-Phospho-D-ribosyl)imidazole-4-carboxamide <=> 5-Formamido-1-(5-phospho-D-ribosyl)imidazole-4-carboxamide + 5,6,7,8-Tetrahydrofolate  (cytosol)
   Genes: anvio_prot_seqs_3838

12. IMP dehydrogenase, EC 1.1.1.205
   H2O + IMP + NAD+ => H+ + NADH + Xanthosine 5'-phosphate  (cytosol)

13. GMP synthase, EC 6.3.5.2
   ATP + L-Glutamine + H2O + Xanthosine 5'-phosphate => AMP + L-Glutamate + GMP + 2 H+ + Diphosphate  (cytosol)
   Genes: anvio_prot_seqs_2680

14. Guanylate kinase  GMPdATP, EC 2.7.4.8
   DATP + GMP <=> DADP + GDP  (cytosol)

15. Phosphoribosylaminoimidazole synthase, EC 6.3.3.1
   ATP + 2-(Formamido)-N1-(5-phospho-D-ribosyl)acetamidine => ADP + 5-amino-1-(5-phospho-D-ribosyl)imidazole + H+ + Phosphate  (cytosol)

16. Phosphoribosylaminoimidazole carboxylase, EC 6.3.4.18
   5-amino-1-(5-phospho-D-ribosyl)imidazole + ATP + Bicarbonate => 5-phosphoribosyl-5-carboxyaminoimidazole + ADP + H+ + Phosphate  (cytosol)
   Genes: anvio_prot_seqs_506

17. Phosphoribosylaminoimidazolesuccinocarboxamide synthase, EC 6.3.2.6
   5-amino-1-(5-phospho-D-ribosyl)imidazole-4-carboxylate + L-Aspartate + ATP => (S)-2-[5-Amino-1-(5-phospho-D-ribosyl)imidazole-4-carboxamido]succinate + ADP + H+ + Phosphate  (cytosol)
   Genes: anvio_prot_seqs_2120

18. Adenylosuccinate lyase, EC 4.3.2.2
   (S)-2-[5-Amino-1-(5-phospho-D-ribosyl)imidazole-4-carboxamido]succinate <=> 5-Amino-1-(5-Phospho-D-ribosyl)imidazole-4-carboxamide + Fumarate  (cytosol)

19. Adenylsuccinate lyase, EC 4.3.2.2
   N6-(1,2-Dicarboxyethyl)-AMP <=> AMP + Fumarate  (cytosol)

20. Adenylosuccinate synthase, EC 6.3.4.4
   L-Aspartate + GTP + IMP => N6-(1,2-Dicarboxyethyl)-AMP + GDP + 2 H+ + Phosphate  (cytosol)

21. Orotidine-5'-phosphate decarboxylase, EC 4.1.1.23
   H+ + Orotidine 5'-phosphate => CO2 + UMP  (cytosol)

Genes: anvio_prot_seqs_3838, anvio_prot_seqs_506, anvio_prot_seqs_505, anvio_prot_seqs_928, anvio_prot_seqs_1954, anvio_prot_seqs_3628, anvio_prot_seqs_2439, anvio_prot_seqs_2680, anvio_prot_seqs_3840, anvio_prot_seqs_2120

Subsystem: Purine and Pyrimidine Biosynthesis